Gut microbiome atlas model msp_0003: Riboflavin metabolism
Organism: Bacteroides cellulosilyticus (metagenomic species pangenome msp_0003)
11 reactions.
The model file names no subsystems; reactions are grouped by the subsystem or pathway that their identifiers have in BiGG, VMH, KEGG or MetaCyc, so a group may be only a fragment of its pathway.

1. GTP 7,8-8,9-dihydrolase (pyrophosphate-forming) (rxn00300), EC 3.5.4.25
   3 H2O + GTP -> PPi + Formate + H+ + 2,5-Diamino-6-(5'-phosphoribosylamino)-4-pyrimidineone  (cytosol)

2. 2,5-Diamino-6-hydroxy-4-(5-phosphoribosylamino)-pyrimidine (rxn02475), EC 3.5.4.26
   H2O + H+ + 2,5-Diamino-6-(5'-phosphoribosylamino)-4-pyrimidineone -> NH3 + 5-Amino-6--5-phosphoribosylaminouracil  (cytosol)

3. 5-amino-6-(5-phosphoribitylamino)uracil:NADP+ 1'-oxidoreductase (rxn02474), EC 1.1.1.193
   NADPH + H+ + 5-Amino-6--5-phosphoribosylaminouracil -> NADP + 5-Amino-6--5-phosphoribitylaminouracil  (cytosol)

4. pyrimidine phosphatase (rxn05039), EC 3.1.3.-
   H2O + 5-Amino-6--5-phosphoribitylaminouracil -> Phosphate + H+ + 4--1-D-Ribitylamino-5-aminouracil  (cytosol)

5. 6,7-Dimethyl-8-(1-D-ribityl)lumazine:6,7-dimethyl-8-(1-D-ribityl) (rxn03080), EC 2.5.1.9
   4--1-D-Ribitylamino-5-aminouracil + 3-4-dihydroxy-2-butanone4-phosphate <-> 2 H2O + Phosphate + H+ + 6-7-Dimethyl-8--1-D-ribityllumazine  (cytosol)

6. 6,7-Dimethyl-8-(1-D-ribityl)lumazine:6,7-dimethyl-8-(1-D-ribityl) (rxn00048), EC 2.5.1.9
   2 6-7-Dimethyl-8--1-D-ribityllumazine -> Riboflavin + 4--1-D-Ribitylamino-5-aminouracil  (cytosol)

7. ATP:riboflavin 5'-phosphotransferase (rxn00392), EC 2.7.1.26
   ATP + Riboflavin -> ADP + FMN  (cytosol)

8. FAD nucleotidohydrolase (rxn00121), EC 3.6.1.9, 3.6.1.18
   AMP + FMN -> H2O + FAD  (cytosol)

9. ATP:FMN adenylyltransferase (rxn00122), EC 2.7.7.2
   ATP + FMN -> PPi + FAD  (cytosol)

10. Riboflavin-5-phosphate phosphohydrolase (acid optimum) (rxn00391), EC 3.1.3.2
   H2O + FMN -> Phosphate + H+ + Riboflavin  (cytosol)

11. 3,4-Dihydroxy-2-butanone 4-phosphate synthase (rxn05040), EC 4.1.99.12
   D-Ribulose5-phosphate -> Formate + H+ + 3-4-dihydroxy-2-butanone4-phosphate  (cytosol)